One subsystem of AGORA 1.03 Streptococcus vestibularis F0396, a genome-scale metabolic model of Streptococcus vestibularis F0396: 4 reactions and 4 genes.

- L-cysteinylglycine + H2O → L-cysteine + Glycine in the cytosol. Alanyl Aminopeptidase (Cys-Gly) (EC 3.4.11.1, 3.4.11.2, 3.4.11.23), encoded by g.3655.peg.1732 or g.3655.peg.1852.
- ATP + L-cysteine + L-glutamate(1-) → ADP + gamma-L-Glutamyl-L-cysteine + H+ + phosphate in the cytosol. Gamma-Glutamylcysteine Synthetase (EC 6.3.2.2), encoded by g.3655.peg.238.
- ATP + gamma-L-Glutamyl-L-cysteine + Glycine → ADP + Reduced glutathione + H+ + phosphate in the cytosol. Glutathione Synthetase (EC 6.3.2.3), encoded by g.3655.peg.238.
- 2 Reduced glutathione + NADP+ ⇌ Oxidized glutathione + H+ + NADPH in the cytosol. glutathione disulfide reductase, encoded by g.3655.peg.1.

Subsystem: Glutathione metabolism